AGORA 1.03 Bifidobacterium breve HPH0326: Pyrimidine synthesis
Organism: Bifidobacterium breve HPH0326
11 reactions and 17 genes.

1. Carbamoyl-Phosphate Synthase (Glutamine-Hydrolysing), EC 6.3.5.5
   2 ATP + L-glutamine + H2O + Bicarbonate => 2 ADP + Carbamoyl phosphate + L-glutamate(1-) + 2 H+ + phosphate  (cytosol)
   Genes: 6666666.58908.peg.742 and 6666666.58908.peg.743

2. aspartate carbamoyltransferase, EC 2.1.3.2
   L-aspartate(1-) + Carbamoyl phosphate => N-Carbamoyl-L-aspartate + H+ + phosphate  (cytosol)
   Genes: 6666666.58908.peg.1843

3. Dihydroorotase, EC 3.5.2.3
   (S)-dihydroorotate + H2O <=> N-Carbamoyl-L-aspartate + H+  (cytosol)
   Genes: 6666666.58908.peg.1841

4. CTP Synthase (Glutamine), EC 6.3.4.2
   ATP + L-glutamine + H2O + UTP => ADP + CTP + L-glutamate(1-) + 2 H+ + phosphate  (cytosol)
   Genes: 6666666.58908.peg.1910

5. dihydoorotic acid dehydrogenase (quinone8)
   (S)-dihydroorotate + Ubiquinone-8 => Orotate + Ubiquinol-8  (cytosol)
   Genes: (6666666.58908.peg.571 or 6666666.58908.peg.1271) or (6666666.58908.peg.1839 and 6666666.58908.peg.1838)

6. Orotidine-5-phosphate pyrophosphate phosphoribosyltransferase
   Orotate + 5-Phospho-alpha-D-ribose 1-diphosphate => Orotidine 5-phosphate + Diphosphate  (cytosol)
   Genes: 6666666.58908.peg.1837

7. Orotidine-5-Phosphate Decarboxylase, EC 4.1.1.23
   H+ + Orotidine 5-phosphate => CO2 + UMP  (cytosol)
   Genes: 6666666.58908.peg.1840 or 6666666.58908.peg.744

8. dihydroorotic acid (menaquinone-8)
   (S)-dihydroorotate + Menaquinone 8 => Menaquinol 8 + Orotate  (cytosol)
   Genes: 6666666.58908.peg.1271 or (6666666.58908.peg.1838 and 6666666.58908.peg.1839)

9. Fumarate dependent DHORD, EC 1.3.98.1
   (S)-dihydroorotate + Fumarate => Orotate + Succinate  (cytosol)
   Genes: 6666666.58908.peg.571

10. (S)-Dihydroorotateoxygen oxidoreductase, EC 1.3.99.11
   (S)-dihydroorotate + O2 => Hydrogen peroxide + Orotate  (cytosol)
   Genes: (6666666.58908.peg.571 or 6666666.58908.peg.1271) or (6666666.58908.peg.1839 and 6666666.58908.peg.1838)

11. yUMP synthetase
   alpha-D-Ribose 5-phosphate + uracil <=> H2O + Pseudouridine 5-phosphate  (cytosol)
   Genes: (6666666.58908.peg.1103 and 6666666.58908.peg.1094) or (6666666.58908.peg.609 and 6666666.58908.peg.792 and 6666666.58908.peg.1736)